One subsystem of Ruminococcus flavefaciens FD-1 (cgj-tang/MAMBO_MCMC_run), a genome-scale metabolic model of Ruminococcus flavefaciens: 19 reactions and 26 genes.
The model file names no subsystems; reactions are grouped by the subsystem or pathway that their identifiers have in BiGG, VMH, KEGG or MetaCyc, so a group may be only a fragment of its pathway.

1. adenylosuccinate synthase, EC 6.3.4.4
   L-aspartate(1-) + GTP + IMP → N6-(1,2-Dicarboxyethyl)-AMP + GDP + 2 H+ + phosphate  (cytosol)
   Genes: 641112.4.peg.387

2. adenylsuccinate lyase, EC 4.3.2.2
   N6-(1,2-Dicarboxyethyl)-AMP ⇌ AMP + Fumarate  (cytosol)
   Genes: 641112.4.peg.1724

3. adenylosuccinate lyase, EC 4.3.2.2
   (S)-2-[5-Amino-1-(5-phospho-D-ribosyl)imidazole-4-carboxamido]succinate ⇌ 5-Amino-1-(5-Phospho-D-ribosyl)imidazole-4-carboxamide + Fumarate  (cytosol)
   Genes: 641112.4.peg.1724

4. phosphoribosylaminoimidazolecarboxamide formyltransferase, EC 2.1.2.3
   10-Formyltetrahydrofolate + 5-Amino-1-(5-Phospho-D-ribosyl)imidazole-4-carboxamide ⇌ 5-Formamido-1-(5-phospho-D-ribosyl)imidazole-4-carboxamide + 5,6,7,8-Tetrahydrofolate  (cytosol)
   Genes: 641112.4.peg.901

5. IMP cyclohydrolase, EC 3.5.4.10
   H2O + IMP ⇌ 5-Formamido-1-(5-phospho-D-ribosyl)imidazole-4-carboxamide  (cytosol)
   Genes: g.2724.peg.3331

6. aspartate carbamoyltransferase, EC 2.1.3.2
   L-aspartate(1-) + Carbamoyl phosphate → N-Carbamoyl-L-aspartate + H+ + phosphate  (cytosol)
   Genes: 641112.4.peg.1427

7. dihydroorotase, EC 3.5.2.3
   (S)-dihydroorotate + H2O ⇌ N-Carbamoyl-L-aspartate + H+  (cytosol)
   Genes: 641112.4.peg.924

8. CTP synthase (glutamine), EC 6.3.4.2
   ATP + L-glutamine + H2O + UTP → ADP + CTP + L-glutamate(1-) + 2 H+ + phosphate  (cytosol)
   Genes: 641112.4.peg.3108

9. dihydoorotic acid dehydrogenase (quinone8), EC 1.3.5.2
   (S)-dihydroorotate + Ubiquinone-8 → Orotate + Ubiquinol-8  (cytosol)
   Genes: 641112.4.peg.646 and 641112.4.peg.647

10. dihydroorotic acid (menaquinone-8), EC 1.3.5.2
   (S)-dihydroorotate + Menaquinone 8 → Menaquinol 8 + Orotate  (cytosol)
   Genes: 641112.4.peg.646 and 641112.4.peg.647

11. glutamine phosphoribosyldiphosphate amidotransferase, EC 2.4.2.14
   L-glutamine + H2O + 5-Phospho-alpha-D-ribose 1-diphosphate → L-glutamate(1-) + Diphosphate + 5-Phospho-beta-D-ribosylamine  (cytosol)
   Genes: 641112.4.peg.3114 or 641112.4.peg.891

12. IMP dehydrogenase, EC 1.1.1.205
   H2O + IMP + NAD+ → H+ + NADH + Xanthosine 5'-phosphate  (cytosol)
   Genes: 641112.4.peg.1256

13. GMP synthase, EC 6.3.5.2
   ATP + L-glutamine + H2O + Xanthosine 5'-phosphate → AMP + L-glutamate(1-) + GMP + 2 H+ + Diphosphate  (cytosol)
   Genes: 641112.4.peg.121

14. guanylate kinase (GMPdATP), EC 2.7.4.8
   dATP + GMP ⇌ dADP + GDP  (cytosol)
   Genes: g.2724.peg.2205

15. orotidine-5'-phosphate decarboxylase, EC 4.1.1.23
   H+ + Orotidine 5'-phosphate → CO2 + UMP  (cytosol)
   Genes: 641112.4.peg.925

16. phosphoribosylaminoimidazolesuccinocarboxamide synthase, EC 6.3.2.6
   5-amino-1-(5-phospho-D-ribosyl)imidazole-4-carboxylate + L-aspartate(1-) + ATP → (S)-2-[5-Amino-1-(5-phospho-D-ribosyl)imidazole-4-carboxamido]succinate + ADP + H+ + phosphate  (cytosol)
   Genes: 641112.4.peg.890

17. phosphoribosylformylglycinamidine synthase, EC 1.1.1.21
   ATP + N2-Formyl-N1-(5-phospho-D-ribosyl)glycinamide + L-glutamine + H2O → ADP + 2-(Formamido)-N1-(5-phospho-D-ribosyl)acetamidine + L-glutamate(1-) + H+ + phosphate  (cytosol)
   Genes: 641112.4.peg.1358

18. phosphoribosylaminoimidazole synthase, EC 6.3.3.1
   ATP + 2-(Formamido)-N1-(5-phospho-D-ribosyl)acetamidine → ADP + 5-amino-1-(5-phospho-D-ribosyl)imidazole + 2 H+ + phosphate  (cytosol)
   Genes: 641112.4.peg.892

19. yUMP synthetase, EC 4.2.1.70
   alpha-D-Ribose 5-phosphate + uracil ⇌ H2O + Pseudouridine 5-phosphate  (cytosol)
   Genes: (g.2724.peg.3417 and g.2724.peg.3166) or ((g.2724.peg.2076 or g.2724.peg.1656 or g.2724.peg.3831) and g.2724.peg.3160 and g.2724.peg.2908 and g.2724.peg.1550)

Genes: 641112.4.peg.1724, 641112.4.peg.387, 641112.4.peg.901, 641112.4.peg.1427, 641112.4.peg.3108, 641112.4.peg.646, 641112.4.peg.647, 641112.4.peg.924, g.2724.peg.2205, 641112.4.peg.3114, 641112.4.peg.891, 641112.4.peg.121, g.2724.peg.3331, 641112.4.peg.1256, 641112.4.peg.925, 641112.4.peg.892, 641112.4.peg.890, 641112.4.peg.1358, g.2724.peg.3417, g.2724.peg.3166, g.2724.peg.2076, g.2724.peg.1656, g.2724.peg.3831, g.2724.peg.3160, g.2724.peg.2908, g.2724.peg.1550

Subsystem: Purine and Pyrimidine Biosynthesis